# Cardiolipin Biosynthesis CL(20:4(5Z,8Z,11Z,14Z)/14:0/20:3(11Z,14Z,17Z)/16:1(9Z)) (PW313461)

Organism: Mus musculus
Category: Metabolic
Propagated by homology from PW231007

## Description
Cardiolipin (CL) is an important component of the inner mitochondrial membrane where it constitutes about 20% of the total lipid composition. It is essential for the optimal function of numerous enzymes that are involved in mitochondrial energy metabolism (Wikipedia). Cardiolipin biosynthesis occurs mainly in the mitochondria, but there also exists an alternative synthesis route for CDP-diacylglycerol that takes place in the endoplasmic reticulum. This second route may supplement this pathway. All membrane-localized enzymes are coloured dark green in the image. First, dihydroxyacetone phosphate (or glycerone phosphate) from glycolysis is used by the cytosolic enzyme glycerol-3-phosphate dehydrogenase [NAD(+)] to synthesize sn-glycerol 3-phosphate. Second, the mitochondrial outer membrane enzyme glycerol-3-phosphate acyltransferase esterifies an acyl-group to the sn-1 position of sn-glycerol 3-phosphate to form 1-acyl-sn-glycerol 3-phosphate (lysophosphatidic acid or LPA). Third, the enzyme 1-acyl-sn-glycerol-3-phosphate acyltransferase converts LPA into phosphatidic acid (PA or 1,2-diacyl-sn-glycerol 3-phosphate) by esterifying an acyl-group to the sn-2 position of the glycerol backbone. PA is then transferred to the inner mitochondrial membrane to continue cardiolipin synthesis. Fourth, magnesium-dependent phosphatidate cytidylyltransferase catalyzes the conversion of PA into CDP-diacylglycerol. Fifth, CDP-diacylglycerol--glycerol-3-phosphate 3-phosphatidyltransferase synthesizes phosphatidylglycerophosphate (PGP). Sixth, phosphatidylglycerophosphatase and protein-tyrosine phosphatase dephosphorylates PGP to form phosphatidylglycerol (PG). Last, cardiolipin synthase catalyzes the synthesis of cardiolipin by transferring a phosphatidyl group from a second CDP-diacylglycerol to PG. It requires a divalent metal cation cofactor.

## Proteins
Glycerol-3-phosphate dehydrogenase [NAD(+)], cytoplasmic (Gpd1, P13707); Glycerol-3-phosphate dehydrogenase [NAD(+)], cytoplasmic (Gpd1, Q5DTS5); 1-Acyl-sn-glycerol-3-phosphate acyltransferase epsilon (Agpat5, Q9D1E8); 1-acyl-sn-glycerol-3-phosphate acyltransferase epsilon (Agpat5, Q8CGN6); Phosphatidate cytidylyltransferase 2 (Cds2, Q99L43); Phosphatidate cytidylyltransferase 2 (Cds2, Q6NSU1); CDP-diacylglycerol--glycerol-3-phosphate 3-phosphatidyltransferase, mitochondrial (Pgs1, Q8BHF7); CDP-diacylglycerol--glycerol-3-phosphate 3-phosphatidyltransferase, mitochondrial (Pgs1, Q8R4R7); Phosphatidylglycerophosphatase and protein-tyrosine phosphatase 1 (Ptpmt1, Q66GT5); Phosphatidylglycerophosphatase and protein-tyrosine phosphatase 1 (Ptpmt1, Q9D622); Glycerol-3-phosphate acyltransferase; Cardiolipin synthase

## Genes in the diagram
Gpam, Crls1

## Metabolites
Arachidonyl-CoA; Coenzyme A; Cytidine monophosphate; Cytidine triphosphate; Dihydroxyacetone phosphate; Glycerol 3-phosphate; Hydrogen Ion; LysoPA(20:4(5Z,8Z,11Z,14Z)/0:0); NAD; NADH; PA(20:4(5Z,8Z,11Z,14Z)/14:0); PG(16:0/16:0); Phosphate; Pyrophosphate; Tetradecanoyl-CoA ; Water

## Reactions among these elements
1. Dihydroxyacetone phosphate + NADH => Glycerol 3-phosphate + NAD; enzyme: Glycerol-3-phosphate dehydrogenase [NAD(+)], cytoplasmic (Gpd1)
2. Arachidonyl-CoA + Glycerol 3-phosphate => Coenzyme A + LysoPA(20:4(5Z,8Z,11Z,14Z)/0:0); enzyme: Glycerol-3-phosphate acyltransferase (Gpam)